One subsystem of AGORA 1.03 Leuconostoc lactis KACC 91922, a genome-scale metabolic model of Leuconostoc lactis KACC 91922: 165 reactions and 104 genes (part 1 of 2).

1. meso-2,6-Diaminoheptanedioate transport via proton symport, reversible
   meso-2,6-Diaminoheptanedioate [extracellular space] + proton [extracellular space] <-> meso-2,6-Diaminoheptanedioate [cytosol] + proton [cytosol]

2. 2-Demethylmenaquinone 8 uptake via ABC transporter
   2-Demethylmenaquinone 8 [extracellular space] + ATP [cytosol] + Water [cytosol] -> 2-Demethylmenaquinone 8 [cytosol] + ADP [cytosol] + proton [cytosol] + hydrogenphosphate [cytosol]

3. 2-Oxobutanoate transport via proton symport, reversible
   2-Oxobutanoate [extracellular space] + proton [extracellular space] <-> 2-Oxobutanoate [cytosol] + proton [cytosol]

4. 4-aminobenzoic acid transport via proton symport
   4-Aminobenzoate [extracellular space] + proton [extracellular space] -> 4-Aminobenzoate [cytosol] + proton [cytosol]

5. 4-Hydroxybenzoate transport via proton symport
   4-hydroxybenzoate [extracellular space] + proton [extracellular space] <-> 4-hydroxybenzoate [cytosol] + proton [cytosol]

6. Acetaldehyde Reversible Transport
   acetaldehyde [extracellular space] <-> acetaldehyde [cytosol]

7. N-Acetyl-D-glucosamine transport via PEP:Pyr PTS
   N-acetyl-D-glucosamine [extracellular space] + Phosphoenolpyruvate [cytosol] -> N-acetyl-D-glucosamine 6-phosphate(2-) [cytosol] + pyruvate [cytosol]
   Genes: unknown genes and g.241841.CDS.943 and g.241841.CDS.853

8. R acetoin diffusion
   (R)-Acetoin [extracellular space] <-> (R)-Acetoin [cytosol]

9. acetate transporter
   acetate [extracellular space] <-> acetate [cytosol]

10. L-alanyl-L-aspartate transport via ABC system
   L-alanyl-L-aspartate [extracellular space] + ATP [cytosol] + Water [cytosol] -> ADP [cytosol] + L-alanyl-L-aspartate [cytosol] + proton [cytosol] + hydrogenphosphate [cytosol]
   Genes: (g.241841.CDS.1047 or g.241841.CDS.1584) or (g.241841.CDS.1091 or g.241841.CDS.1216) or (g.241841.CDS.770 or g.241841.CDS.1484 or g.241841.CDS.1480 or g.241841.CDS.1179)

11. L-alanyl-L-glutamine transport via ABC system
   L-alanyl-L-glutamine [extracellular space] + ATP [cytosol] + Water [cytosol] -> ADP [cytosol] + L-alanyl-L-glutamine [cytosol] + proton [cytosol] + hydrogenphosphate [cytosol]
   Genes: (g.241841.CDS.1047 or g.241841.CDS.1584) or (g.241841.CDS.1216 or g.241841.CDS.1091) or (g.241841.CDS.1484 or g.241841.CDS.770 or g.241841.CDS.1179 or g.241841.CDS.1480)

12. L-alanyl-L-glutamate transport via ABC system
   L-alanyl-L-glutamate [extracellular space] + ATP [cytosol] + Water [cytosol] -> ADP [cytosol] + L-alanyl-L-glutamate [cytosol] + proton [cytosol] + hydrogenphosphate [cytosol]
   Genes: (g.241841.CDS.1047 or g.241841.CDS.1584) or (g.241841.CDS.1091 or g.241841.CDS.1216) or (g.241841.CDS.1484 or g.241841.CDS.770 or g.241841.CDS.1179 or g.241841.CDS.1480)

13. L-alanylglycine transport via ABC system
   L-alanylglycine [extracellular space] + ATP [cytosol] + Water [cytosol] -> ADP [cytosol] + L-alanylglycine [cytosol] + proton [cytosol] + hydrogenphosphate [cytosol]
   Genes: (g.241841.CDS.1584 or g.241841.CDS.1047) or (g.241841.CDS.1216 or g.241841.CDS.1091) or (g.241841.CDS.1179 or g.241841.CDS.1480 or g.241841.CDS.1484 or g.241841.CDS.770)

14. L-alanyl-L-histidine transport via ABC system
   L-alanyl-L-histidine [extracellular space] + ATP [cytosol] + Water [cytosol] -> ADP [cytosol] + L-alanyl-L-histidine [cytosol] + proton [cytosol] + hydrogenphosphate [cytosol]
   Genes: (g.241841.CDS.1584 or g.241841.CDS.1047) or (g.241841.CDS.1216 or g.241841.CDS.1091) or (g.241841.CDS.1179 or g.241841.CDS.1480 or g.241841.CDS.1484 or g.241841.CDS.770)

15. L-alanyl-L-leucine transport via ABC system
   L-alanyl-L-leucine [extracellular space] + ATP [cytosol] + Water [cytosol] -> ADP [cytosol] + L-alanyl-L-leucine [cytosol] + proton [cytosol] + hydrogenphosphate [cytosol]
   Genes: (g.241841.CDS.1047 or g.241841.CDS.1584) or (g.241841.CDS.1091 or g.241841.CDS.1216) or (g.241841.CDS.770 or g.241841.CDS.1484 or g.241841.CDS.1480 or g.241841.CDS.1179)

16. L-alanyl-L-threonine transport via ABC system
   L-alanyl-L-threonine [extracellular space] + ATP [cytosol] + Water [cytosol] -> ADP [cytosol] + L-alanyl-L-threonine [cytosol] + proton [cytosol] + hydrogenphosphate [cytosol]
   Genes: (g.241841.CDS.1047 or g.241841.CDS.1584) or (g.241841.CDS.1216 or g.241841.CDS.1091) or (g.241841.CDS.770 or g.241841.CDS.1484 or g.241841.CDS.1480 or g.241841.CDS.1179)

17. L-Alanine Reversible Transport via Proton Symport
   L-alanine [extracellular space] + proton [extracellular space] <-> L-alanine [cytosol] + proton [cytosol]

18. Allatoin transport in via proton symport
   Allantoin [extracellular space] + proton [extracellular space] <-> Allantoin [cytosol] + proton [cytosol]
   Genes: g.241841.CDS.927

19. arbutin transport via PEP:Pyr PTS
   Arbutin [extracellular space] + Phosphoenolpyruvate [cytosol] -> Arbutin 6-phosphate [cytosol] + pyruvate [cytosol]
   Genes: g.241841.CDS.1230 and g.241841.CDS.1230 and g.241841.CDS.853 and g.241841.CDS.943 and g.241841.CDS.1230

20. L-arabinose transport via ABC system, EC 3.6.3.17
   L-arabinose [extracellular space] + ATP [cytosol] + Water [cytosol] -> ADP [cytosol] + L-arabinose [cytosol] + proton [cytosol] + hydrogenphosphate [cytosol]
   Genes: g.241841.CDS.790

21. L-arabinose transport via proton symport
   L-arabinose [extracellular space] + proton [extracellular space] <-> L-arabinose [cytosol] + proton [cytosol]
   Genes: g.241841.CDS.472

22. L arginine transport in via proton symport
   L-argininium(1+) [extracellular space] + proton [extracellular space] -> L-argininium(1+) [cytosol] + proton [cytosol]

23. Y+Lat2 Utilized Transport
   L-argininium(1+) [extracellular space] + Ornithine [cytosol] <-> L-argininium(1+) [cytosol] + Ornithine [extracellular space]
   Genes: g.241841.CDS.1137 or g.241841.CDS.681

24. arsenobetaine transport in via ABC system
   Arsenobetaine [extracellular space] + ATP [cytosol] + Water [cytosol] -> ADP [cytosol] + Arsenobetaine [cytosol] + proton [cytosol] + hydrogenphosphate [cytosol]
   Genes: g.241841.CDS.156 and g.241841.CDS.513 and g.241841.CDS.156

25. L-asparagine reversible transport via proton symport
   L-asparagine [extracellular space] + proton [extracellular space] <-> L-asparagine [cytosol] + proton [cytosol]

26. L-aspartate reversible transport via proton symport
   L-aspartate(1-) [extracellular space] + proton [extracellular space] <-> L-aspartate(1-) [cytosol] + proton [cytosol]

27. Biotin transport via ABC system
   ATP [cytosol] + Biotin [extracellular space] + Water [cytosol] -> ADP [cytosol] + Biotin [cytosol] + proton [cytosol] + hydrogenphosphate [cytosol]
   Genes: g.241841.CDS.764

28. butanesulfonate transport via ABC system
   ATP [cytosol] + butanesulfonate [extracellular space] + Water [cytosol] -> ADP [cytosol] + butanesulfonate [cytosol] + proton [cytosol] + hydrogenphosphate [cytosol]
   Genes: g.241841.CDS.1263 and unknown genes

29. Calcium transport via proton antiport, irreversible
   calcium(2+) [extracellular space] + proton [cytosol] -> calcium(2+) [cytosol] + proton [extracellular space]
   Genes: unknown gene

30. cadmium transport out via ABC system, EC 3.6.3.3, 3.6.3.46
   ATP [cytosol] + Cadmium [cytosol] + Water [cytosol] -> ADP [cytosol] + Cadmium [extracellular space] + proton [cytosol] + hydrogenphosphate [cytosol]
   Genes: g.241841.CDS.1233 or g.241841.CDS.1144

31. cellobiose transport via PEPPyr PTS
   cellobiose [extracellular space] + Phosphoenolpyruvate [cytosol] -> 6-Phospho-beta-D-glucosyl-(1,4)-D-glucose [cytosol] + pyruvate [cytosol]
   Genes: (g.241841.CDS.497 and (g.241841.CDS.289 or g.241841.CDS.619)) or (g.241841.CDS.316 or g.241841.CDS.904)

32. L-cysteinylglycine transport via ABC system
   ATP [cytosol] + L-cysteinylglycine [extracellular space] + Water [cytosol] -> ADP [cytosol] + L-cysteinylglycine [cytosol] + proton [cytosol] + hydrogenphosphate [cytosol]
   Genes: (g.241841.CDS.1584 or g.241841.CDS.1047) or (g.241841.CDS.1216 or g.241841.CDS.1091) or (g.241841.CDS.1484 or g.241841.CDS.770 or g.241841.CDS.1179 or g.241841.CDS.1480)

33. CO2 Transporter via Diffusion
   carbon dioxide [extracellular space] <-> carbon dioxide [cytosol]
   Genes: unknown gene

34. cobalt transport in/out via permease (no H+)
   Co2+ [cytosol] <-> Co2+ [extracellular space]
   Genes: g.241841.CDS.1630

35. cytosine transport inout via proton symporter
   cytosine [extracellular space] + proton [extracellular space] <-> cytosine [cytosol] + proton [cytosol]
   Genes: g.241841.CDS.927

36. Crotono-betaine ABC transport
   ATP [cytosol] + crotonobetaine [extracellular space] + Water [cytosol] -> ADP [cytosol] + crotonobetaine [cytosol] + proton [cytosol] + hydrogenphosphate [cytosol]
   Genes: g.241841.CDS.156 and g.241841.CDS.156 and g.241841.CDS.513

37. L-cysteine reversible transport via proton symport
   L-cysteine [extracellular space] + proton [extracellular space] <-> L-cysteine [cytosol] + proton [cytosol]

38. Cytidine Transport in via Proton Symport, Reversible
   Cytidine [extracellular space] + proton [extracellular space] <-> Cytidine [cytosol] + proton [cytosol]

39. diacetyl transport out via proton antiport
   Diacetyl [cytosol] + proton [extracellular space] -> Diacetyl [extracellular space] + proton [cytosol]

40. deoxyadenosine transport in via proton symport reversible
   2-deoxyadenosine [extracellular space] + proton [extracellular space] <-> 2-deoxyadenosine [cytosol] + proton [cytosol]

41. D-Alanine Transport via Proton Symport
   D-alanine [extracellular space] + proton [extracellular space] <-> D-alanine [cytosol] + proton [cytosol]
   Genes: (g.241841.CDS.422 or g.241841.CDS.1496) or (unknown gene and (g.241841.CDS.1496 or g.241841.CDS.422))

42. deoxycytidine transport in via proton symport reversible
   Deoxycytidine [extracellular space] + proton [extracellular space] <-> Deoxycytidine [cytosol] + proton [cytosol]

43. Dextrin uptake via ABC transporter
   ATP [cytosol] + Dextrin [extracellular space] + Water [cytosol] -> ADP [cytosol] + Dextrin [cytosol] + proton [cytosol] + hydrogenphosphate [cytosol]

44. d_Serine transport via proton symport
   proton [extracellular space] + D-serine [extracellular space] <-> proton [cytosol] + D-serine [cytosol]
   Genes: g.241841.CDS.422 or g.241841.CDS.1496

45. ethanesulfonate transport via ABC system
   ATP [cytosol] + ethanesulfonate [extracellular space] + Water [cytosol] -> ADP [cytosol] + ethanesulfonate [cytosol] + proton [cytosol] + hydrogenphosphate [cytosol]
   Genes: unknown genes and g.241841.CDS.1263

46. Ethanol Reversible Transport
   ethanol [extracellular space] <-> ethanol [cytosol]

47. iron (II) transport via ABC system
   ATP [cytosol] + Fe2+ [extracellular space] + Water [cytosol] -> ADP [cytosol] + Fe2+ [cytosol] + proton [cytosol] + hydrogenphosphate [cytosol]

48. iron (III) transport via ABC system, EC 3.6.3.30
   ATP [cytosol] + Fe3+ [extracellular space] + Water [cytosol] -> ADP [cytosol] + Fe3+ [cytosol] + proton [cytosol] + hydrogenphosphate [cytosol]
   Genes: unknown gene

49. Folate transport via proton simport
   Folate [extracellular space] + proton [extracellular space] <-> Folate [cytosol] + proton [cytosol]
   Genes: unknown gene

50. formate transport via diffusion
   Formate [extracellular space] <-> Formate [cytosol]

51. D-fructose transport via PEP:Pyr PTS
   D-Fructose [extracellular space] + Phosphoenolpyruvate [cytosol] -> D-Fructose 1-phosphate [cytosol] + pyruvate [cytosol]
   Genes: g.241841.CDS.932 and g.241841.CDS.932 and g.241841.CDS.943 and g.241841.CDS.932 and g.241841.CDS.853

52. Galactitol transport via PEP:Pyr PTS
   galactitol [extracellular space] + Phosphoenolpyruvate [cytosol] -> Galactitol 1-phosphate [cytosol] + pyruvate [cytosol]
   Genes: unknown genes and g.241841.CDS.853 and g.241841.CDS.943 and unknown gene

53. D-galactose transport via ABC system, EC 3.6.3.17
   ATP [cytosol] + D-Galactose [extracellular space] + Water [cytosol] -> ADP [cytosol] + D-Galactose [cytosol] + proton [cytosol] + hydrogenphosphate [cytosol]

54. D-Galactose Transport via Proton Symport
   D-Galactose [extracellular space] + 2 proton [extracellular space] <-> D-Galactose [cytosol] + 2 proton [cytosol]
   Genes: g.241841.CDS.472 or g.241841.CDS.620

55. D-glucosamine transport via PEP:Pyr PTS
   D-Glucosamine [extracellular space] + Phosphoenolpyruvate [cytosol] -> D-Glucosamine 6-phosphate [cytosol] + pyruvate [cytosol]
   Genes: g.241841.CDS.853 and g.241841.CDS.943

56. gbbtn[c] ABC transport
   ATP [cytosol] + gamma-butyrobetaine [extracellular space] + Water [cytosol] -> ADP [cytosol] + gamma-butyrobetaine [cytosol] + proton [cytosol] + hydrogenphosphate [cytosol]
   Genes: g.241841.CDS.513 and g.241841.CDS.156 and g.241841.CDS.156

57. Glycoaldehydye reversible transport
   glycolaldehyde [extracellular space] <-> glycolaldehyde [cytosol]

58. D-gluconate transport via proton symport, reversible
   D-gluconate [extracellular space] + proton [extracellular space] <-> D-gluconate [cytosol] + proton [cytosol]
   Genes: g.241841.CDS.1402

59. D-glucose transport via ABC system, EC 3.6.3.17
   ATP [cytosol] + D-glucose [extracellular space] + Water [cytosol] -> ADP [cytosol] + D-glucose [cytosol] + proton [cytosol] + hydrogenphosphate [cytosol]
   Genes: g.241841.CDS.790

60. D-glucose transport via PEP:Pyr PTS
   D-glucose [extracellular space] + Phosphoenolpyruvate [cytosol] -> D-Glucose 6-phosphate [cytosol] + pyruvate [cytosol]
   Genes: unknown genes and g.241841.CDS.853 and unknown gene and g.241841.CDS.943) or (g.241841.CDS.662 and g.241841.CDS.662)

61. D-glucose transport in via proton symport
   D-glucose [extracellular space] + proton [extracellular space] -> D-glucose [cytosol] + proton [cytosol]
   Genes: g.241841.CDS.620

62. L-glutamine transport via ABC system, EC 3.6.3.21
   ATP [cytosol] + L-glutamine [extracellular space] + Water [cytosol] -> ADP [cytosol] + L-glutamine [cytosol] + proton [cytosol] + hydrogenphosphate [cytosol]
   Genes: g.241841.CDS.1597 and unknown genes

63. L-glutamine reversible transport via proton symport
   L-glutamine [extracellular space] + proton [extracellular space] <-> L-glutamine [cytosol] + proton [cytosol]

64. L-glutamate transport via proton symport, reversible
   L-glutamate(1-) [extracellular space] + proton [extracellular space] <-> L-glutamate(1-) [cytosol] + proton [cytosol]

65. Glycyl-L-asparagine transport via ABC system
   ATP [cytosol] + Glycyl-L-asparagine [extracellular space] + Water [cytosol] -> ADP [cytosol] + Glycyl-L-asparagine [cytosol] + proton [cytosol] + hydrogenphosphate [cytosol]
   Genes: (g.241841.CDS.1047 or g.241841.CDS.1584) or (g.241841.CDS.1216 or g.241841.CDS.1091) or (g.241841.CDS.770 or g.241841.CDS.1484 or g.241841.CDS.1480 or g.241841.CDS.1179)

66. Glycyl-L-aspartate transport via ABC system
   ATP [cytosol] + Glycyl-L-aspartate [extracellular space] + Water [cytosol] -> ADP [cytosol] + Glycyl-L-aspartate [cytosol] + proton [cytosol] + hydrogenphosphate [cytosol]
   Genes: (g.241841.CDS.1047 or g.241841.CDS.1584) or (g.241841.CDS.1091 or g.241841.CDS.1216) or (g.241841.CDS.1484 or g.241841.CDS.770 or g.241841.CDS.1179 or g.241841.CDS.1480)

67. Glycine betaine transport via ABC system
   ATP [cytosol] + glycine betaine [extracellular space] + Water [cytosol] -> ADP [cytosol] + glycine betaine [cytosol] + proton [cytosol] + hydrogenphosphate [cytosol]
   Genes: (g.241841.CDS.156 and g.241841.CDS.513 and g.241841.CDS.156) or g.241841.CDS.1579 or (g.241841.CDS.37 or g.241841.CDS.1623) or g.241841.CDS.513

68. sn-Glycerol 3-phosphate transport via ABC system, EC 3.6.3.20
   ATP [cytosol] + Glycerol 3-phosphate [extracellular space] + Water [cytosol] -> ADP [cytosol] + Glycerol 3-phosphate [cytosol] + proton [cytosol] + hydrogenphosphate [cytosol]
   Genes: g.241841.CDS.179 or g.241841.CDS.194 or g.241841.CDS.623 or g.241841.CDS.508

69. Gly-Cys ABC transporter
   ATP [cytosol] + Gly-Cys [extracellular space] + Water [cytosol] -> ADP [cytosol] + Gly-Cys [cytosol] + proton [cytosol] + hydrogenphosphate [cytosol]
   Genes: (g.241841.CDS.1584 or g.241841.CDS.1047) or (g.241841.CDS.1216 or g.241841.CDS.1091) or (g.241841.CDS.1484 or g.241841.CDS.770 or g.241841.CDS.1179 or g.241841.CDS.1480)

70. Glycerol Transport via Channel
   Glycerol [cytosol] <-> Glycerol [extracellular space]
   Genes: g.241841.CDS.720

71. Glycyl-L-glutamine transport via ABC system
   ATP [cytosol] + Glycyl-L-glutamine [extracellular space] + Water [cytosol] -> ADP [cytosol] + Glycyl-L-glutamine [cytosol] + proton [cytosol] + hydrogenphosphate [cytosol]
   Genes: (g.241841.CDS.1584 or g.241841.CDS.1047) or (g.241841.CDS.1216 or g.241841.CDS.1091) or (g.241841.CDS.1179 or g.241841.CDS.1480 or g.241841.CDS.1484 or g.241841.CDS.770)

72. Glycyl-L-glutamate transport via ABC system
   ATP [cytosol] + Glycyl-L-glutamate [extracellular space] + Water [cytosol] -> ADP [cytosol] + Glycyl-L-glutamate [cytosol] + proton [cytosol] + hydrogenphosphate [cytosol]
   Genes: (g.241841.CDS.1047 or g.241841.CDS.1584) or (g.241841.CDS.1091 or g.241841.CDS.1216) or (g.241841.CDS.1480 or g.241841.CDS.1179 or g.241841.CDS.770 or g.241841.CDS.1484)

73. Transport of Glycylleucine by the Apical Pept1 Amino Acid Transporters
   Glycylleucine [extracellular space] + proton [extracellular space] -> Glycylleucine [cytosol] + proton [cytosol]
   Genes: (g.241841.CDS.1584 or g.241841.CDS.1047) or (g.241841.CDS.1216 or g.241841.CDS.1091) or (g.241841.CDS.1179 or g.241841.CDS.1480 or g.241841.CDS.1484 or g.241841.CDS.770)

74. Glycyl-L-methionine transport via ABC system
   ATP [cytosol] + Glycyl-L-methionine [extracellular space] + Water [cytosol] -> ADP [cytosol] + Glycyl-L-methionine [cytosol] + proton [cytosol] + hydrogenphosphate [cytosol]
   Genes: (g.241841.CDS.1584 or g.241841.CDS.1047) or (g.241841.CDS.1216 or g.241841.CDS.1091) or (g.241841.CDS.1484 or g.241841.CDS.770 or g.241841.CDS.1179 or g.241841.CDS.1480)

75. Glycyl-L-phenylalanine transport via ABC system
   ATP [cytosol] + Glycylphenylalanine [extracellular space] + Water [cytosol] -> ADP [cytosol] + Glycylphenylalanine [cytosol] + proton [cytosol] + hydrogenphosphate [cytosol]
   Genes: (g.241841.CDS.1047 or g.241841.CDS.1584) or (g.241841.CDS.1216 or g.241841.CDS.1091) or (g.241841.CDS.1480 or g.241841.CDS.1179 or g.241841.CDS.770 or g.241841.CDS.1484)

76. Glycyl-L-proline transport via ABC system
   ATP [cytosol] + Glycylproline [extracellular space] + Water [cytosol] -> ADP [cytosol] + Glycylproline [cytosol] + proton [cytosol] + hydrogenphosphate [cytosol]
   Genes: (g.241841.CDS.1047 or g.241841.CDS.1584) or (g.241841.CDS.1216 or g.241841.CDS.1091) or (g.241841.CDS.770 or g.241841.CDS.1484 or g.241841.CDS.1480 or g.241841.CDS.1179)

77. Glycyl-L-tyrosine transport via ABC system
   ATP [cytosol] + Glycyl-L-tyrosine [extracellular space] + Water [cytosol] -> ADP [cytosol] + Glycyl-L-tyrosine [cytosol] + proton [cytosol] + hydrogenphosphate [cytosol]
   Genes: (g.241841.CDS.1047 or g.241841.CDS.1584) or (g.241841.CDS.1091 or g.241841.CDS.1216) or (g.241841.CDS.1480 or g.241841.CDS.1179 or g.241841.CDS.770 or g.241841.CDS.1484)

78. Glycine Reversible Transport via Proton Symport
   Glycine [extracellular space] + proton [extracellular space] <-> Glycine [cytosol] + proton [cytosol]
   Genes: g.241841.CDS.422 or g.241841.CDS.1496

79. Transport of Guanine
   Guanine [extracellular space] <-> Guanine [cytosol]

80. guanine transport in via proton symport
   Guanine [extracellular space] + proton [extracellular space] -> Guanine [cytosol] + proton [cytosol]

81. H2O Transport via Diffusion
   Water [extracellular space] <-> Water [cytosol]
   Genes: unknown gene

Subsystem: Transport, extracellular